One subsystem of Desulfovibrio sp. 3_1_syn3 (cgj-tang/MAMBO_MCMC_run), a genome-scale metabolic model of Desulfovibrio sp.: 7 reactions and 12 genes.
The model file names no subsystems; reactions are grouped by the subsystem or pathway that their identifiers have in BiGG, VMH, KEGG or MetaCyc, so a group may be only a fragment of its pathway.

1. Citrate lyase, EC 4.1.3.6
   Citrate => acetate + Oxaloacetate  (cytosol)
   Genes: 0000000.0.peg.2872 or 0000000.0.peg.2878

2. isocitrate dehydrogenase (NADP), EC 1.1.1.42
   Isocitrate + NADP+ => 2-Oxoglutarate + CO2 + NADPH  (cytosol)
   Genes: 457398.5.peg.780

3. fumarate reductase, EC 1.3.99.1
   Fumarate + Menaquinol 8 => Menaquinone 8 + Succinate  (cytosol)
   Genes: 0000000.0.peg.323 and 0000000.0.peg.324

4. succinate dehydrogenase (irreversible) (menaquinone8)
   Menaquinone 8 + Succinate => Fumarate + Menaquinol 8  (cytosol)
   Genes: 457398.5.peg.323 and 457398.5.peg.324 and 457398.5.peg.325

5. fumarate reductase, EC 1.3.99.1
   2-Demethylmenaquinol 8 + Fumarate => 2-Demethylmenaquinone 8 + Succinate  (cytosol)
   Genes: 0000000.0.peg.323 and 0000000.0.peg.324

6. succinyl-CoA synthetase (ADP-forming), EC 6.2.1.5
   ATP + CoA + Succinate <=> ADP + phosphate + Succinyl-CoA  (cytosol)
   Genes: 457398.5.peg.1728 and 457398.5.peg.1729

7. fumarase, EC 4.2.1.2
   Fumarate + H2O <=> (S)-malate(2-)  (cytosol)
   Genes: 457398.5.peg.326 or 457398.5.peg.327

Genes: 0000000.0.peg.2872, 0000000.0.peg.2878, 0000000.0.peg.323, 0000000.0.peg.324, 457398.5.peg.326, 457398.5.peg.327, 457398.5.peg.780, 457398.5.peg.323, 457398.5.peg.324, 457398.5.peg.325, 457398.5.peg.1728, 457398.5.peg.1729

Subsystem: Citric Acid Cycle